AGORA2 Streptococcus agalactiae GB00112, a genome-scale metabolic model of Streptococcus agalactiae GB00112: subsystems with one or two reactions

- 2-Hydroxymuconate <-> 4-Oxalocrotonate in the cytosol. 4-oxalocrotonate tautomerase (EC 5.3.2.6), encoded by GB112_RS115390.
Subsystem: Benzoate degradation

- ATP + Dimethylallyl diphosphate + H+ <-> Isopentenyladenosine-5-triphosphate + Diphosphate in the cytosol. 2-Isopentenyl-diphosphate:ATP delta2-isopentenyltransferase, encoded by GB112_RS115570 or folP.
- ADP + Dimethylallyl diphosphate + H+ <-> Isopnetenyladenosine-5-diphosphate + Diphosphate in the cytosol. 2-Isopentenyl-diphosphate:ADP delta2-isopentenyltransferase, encoded by GB112_RS115570 or folP.
Subsystem: Zeatin biosynthesis

- (Hydroxymethylphenyl)succinyl-CoA + NAD+ <-> Benzoylsuccinyl-CoA + H+ + NADH in the cytosol. (3S)-3-Hydroxyacyl-CoA:NAD+ oxidoreductase, encoded by GB112_RS111920.
- 4-Methylmuconolactone <-> 3-Methylmuconolactone in the cytosol. 4-Carboxymethyl-4-methylbut-2-en-1,4-olide methylmutase, encoded by WP_001182532.1.
Subsystem: Toluene degradation

- 3-hydroxypropanoyl-CoA(4-) <-> H2O + acryloyl-CoA(4-) in the cytosol. 3-Hydroxypropionyl-CoA hydro-lyase, encoded by WP_000667371.1.
Subsystem: Carbon fixation pathways in prokaryotes

- 4-nitrophenyl phosphate(2-) + H2O -> H+ + phosphate + 4-Hydroxynitrobenzene, p-Nitrophenol in the cytosol. 4-Nitrophenyl phosphate phosphohydrolase (EC 3.1.3.1, 3.1.3.2, 3.1.3.41), encoded by WP_000721266.1.
Subsystem: Aminobenzoate degradation

- Apigenin 7-O-beta-D-glucoside + UDP-apiose <-> Apigenin 7-O-[beta-D-apiosyl-(1->2)-beta-D-glucoside] + H+ + UDP in the cytosol. UDP-apiose:apigenin 7-O-beta-D-glucoside 2-O-beta-D-apiofuranosyltransferase, encoded by GB112_RS116030.
- Digalacturonate + H2O <-> 2 D-Galacturonate in the cytosol. Digalacturonate hydrolase, encoded by GB112_RS116250.
Subsystem: Plant polysaccharide degradation

- CMP-N-acetyl-beta-neuraminate(2-) + alpha-N-acetylneuraminosyl-(2->3)-beta-D-galactosyl-(1->4)-beta-D-glucosylceramide(1-) <-> CMP + GD3 + H+ in the cytosol. CMP-N-acetylneuraminate:alpha-N-acetylneuraminyl-2,3-beta-D-galactoside alpha-2,8-N-acetylneuraminyltransferase, encoded by GB112_RS113875.
- alpha-N-Acetylneuraminyl-2,3-beta-D-galactosyl-R + CMP-N-acetyl-beta-neuraminate(2-) <-> alpha-N-Acetylneuraminyl-2,8-alpha-N-acetylneuraminyl-2,3-beta-D- galactosyl-R + CMP + H+ in the cytosol. CMP-N-acetylneuraminate:alpha-N-acetylneuraminyl-2,3-beta-D-galactoside alpha-2,8-N-acetylneuraminyltransferase, encoded by GB112_RS113875.
Subsystem: N-glycan degradation

- Holocarboxylase (biotin covalent bound to Lys residue of apoC) + ATP + Bicarbonate -> ADP + Carboxybiotin-carboxyl-carrier protein + H+ + phosphate in the cytosol. biotin-carboxyl-carrier-protein:carbon-dioxide ligase (ADP-forming), encoded by (GB112_RS118660 and GB112_RS118650 and GB112_RS117535 and unknown gene) or WP_001083998.1.
- S-Adenosyl-L-methionine + Dethiobiotin + Sulfur -> Biotin + 5-Deoxyadenosine + H+ + L-methionine in the cytosol. Biotin synthase (EC 2.8.1.6), encoded by 1178526.3.1353.peg.
Subsystem: Biotin metabolism

- Biuret + H2O <-> Allophanate + Ammonium in the cytosol. biuret amidohydrolase, encoded by GB112_RS111155 or def or WP_000594935.1 or GB112_RS116110.
- Biuret + H2O + H+ <-> CO2 + Ammonium + Urea in the cytosol. Biuret amidohydrolase, encoded by WP_000594935.1 or GB112_RS116110 or GB112_RS111155 or def.
Subsystem: Atrazine degradation

- (3S)-Citryl-CoA <-> Acetyl-CoA + H+ + Oxaloacetate in the cytosol. (3S)-citryl-CoA oxaloacetate-lyase (acetyl-CoA-forming), encoded by WP_000134316.1 or GB112_RS119305.
- 2-Oxobutanoate + CO2 <-> H+ + Methyloxaloacetate in the cytosol. methyloxaloacetate carboxy-lyase (2-oxobutanoate-forming), encoded by WP_000348822.1 or GB112_RS111200.
Subsystem: C5-branched dibasic acid metabolism

- 25(S)-trihydroxycoprostanoyl-CoA + NAD+ <-> 3a,7a-Dihydroxy-5b-24-oxocholestanoyl-CoA + H+ + NADH in the cytosol. 3alpha,7alpha,24-trihydroxy-5beta-cholestanoyl-CoA oxidoreductase (NAD), encoded by GB112_RS111920.
Subsystem: Steroid metabolism

- L-Glutamyl-tRNA(Glu) + H+ + NADPH -> L-Glutamate 1-semialdehyde + NADP+ + tRNA (Glu) in the cytosol. glutamyl-tRNA reductase (EC 1.2.1.70), no gene assigned.
- ATP + L-glutamate + tRNA (Glu) -> AMP + L-Glutamyl-tRNA(Glu) + Diphosphate in the cytosol. Glutamyl-tRNA synthetase (EC 6.1.1.17), encoded by GB112_RS118715.
Subsystem: tRNA Charging

- H2O + sphingomyelin betaine -> choline phosphate(1-) + N-acylsphingosine + H+ in the cytosol. Sphingomyelin Phosphodiesterase (EC 3.1.4.12), encoded by GB112_RS119930 or WP_000033913.1.
Subsystem: Sphingolipid metabolism

- 3a,7a-Dihydroxy-5b-24-oxocholestanoyl-CoA + CoA -> chenodeoxycholoyl coenzyme a + Propanoyl-CoA in the cytosol. Propanoyl Coenzyme A C-Acyltransferase cytosolic, encoded by WP_000136504.1.
- NAD+ + 5beta-cholestane-3alpha,7alpha,26-triol <-> H+ + NADH + 3alpha,7alpha-dihydroxy-5beta-cholestan-26-al in the cytosol. Alcohol Dehydrogenase Bile Acid Biosynthesis, encoded by QOR44_RS07990 or GB112_RS112635 or GB112_RS112630.
Subsystem: Bile acid synthesis

- H2O + Isochorismate -> 2,3-Dihydro-2,3-dihydroxybenzoate + Pyruvate in the cytosol. isochorismatase (EC 3.3.2.1), encoded by WP_000128170.1 or GB112_RS111855 or WP_000158744.1.
Subsystem: Biosynthesis of siderophore group nonribosomal peptides

- CTP + 3-Deoxy-D-manno-2-octulosonate -> CMP-3-deoxy-D-manno-octulosonate + Diphosphate in the cytosol. 3-deoxy-manno-octulosonate cytidylyltransferase (EC 2.7.7.38), encoded by QOR44_RS09075 or GB112_RS116205.
- dTDP-4-dehydro-6-deoxy-L-mannose(2-) + H+ + NADPH <-> dTDP-L-rhamnose + NADP+ in the cytosol. dTDP-4-dehydrorhamnose reductase, reversible (EC 1.1.1.133), encoded by GB112_RS119465 or GB112_RS119465.
Subsystem: Lipopolysaccharide biosynthesis

- Protein serine <-> [Protein]-D-serine in the cytosol. [Protein]-L-serine epimerase, encoded by GB112_RS111560 or WP_000378349.1.
- ATP + Protein histidine -> ADP + H+ + Protein N-pros-phosphohistidine in the cytosol. ATP:protein-L-histidine N(pi)-phosphotransferase, encoded by GB112_RS114565 or WP_000047534.1.
Subsystem: Histone phosphorylation

- cis-2-Methyl-5-isopropylhexa-2,5-dienal + H2O + NAD+ <-> cis-2-Methyl-5-isopropylhexa-2,5-dienoic acid + 2 H+ + NADH in the cytosol. cis-2-Methyl-5-isopropylhexa-2,5-dienal dehydrogenase, encoded by GB112_RS115265 or WP_000542446.1.
- H2O + NAD+ + trans-2-Methyl-5-isopropylhexa-2,5-dienal <-> 2 H+ + NADH + trans-2-Methyl-5-isopropylhexa-2,5-dienoic acid in the cytosol. trans-2-Methyl-5-isopropylhexa-2,5-dienal dehydrogenase, encoded by GB112_RS115265 or WP_000542446.1.
Subsystem: Limonene and pinene degradation

- H2O + N-Methyl-2-oxoglutaramate <-> 2-Oxoglutarate + methylammonium in the cytosol. N-Methyl-2-oxoglutaramate methylamidohydrolase, encoded by WP_000231326.1 or WP_000824628.1 or WP_000392202.1.
Subsystem: Primary amine metabolism

- ITP(3-) + Oxaloacetate -> CO2 + IDP(3-) + Phosphoenolpyruvate in the cytosol. ITP oxaloacetate carboxy lyase adding ITP phosphoenolpyruvate forming, irreversible, encoded by WP_000595816.1 or GB112_RS115325.
Subsystem: Citric acid cycle

- H+ + Oxaloacetate -> CO2 + Pyruvate in the cytosol. Oxaloacetate Decarboxylase (EC 1.1.1.38, 1.1.1.40, 4.1.1.-, 4.1.1.3), encoded by WP_000348822.1 or GB112_RS111200.
- ATP + D-glycerate -> 3-Phospho-D-glycerate + ADP + H+ in the cytosol. ATP:(R)-Glycerate 3-Phosphotransferase Ec:2.7.1.31, encoded by GB112_RS117710 or WP_000869897.1 or GB112_RS117100.
Subsystem: Unassigned

- (Z)-Phenylacetaldehyde oxime <-> Benzyl cyanide + H2O in the cytosol. (Z)-phenylacetaldehyde-oxime hydro-lyase, encoded by WP_000625944.1 or GB112_RS111975.
Subsystem: Cyanoamino acid metabolism

- H2O + Diphosphate -> H+ + 2 phosphate in the cytosol. Inorganic Diphosphatase (EC 3.6.1.1), encoded by QOR44_RS06870 or GB112_RS110785.
Subsystem: Oxidative phosphorylation

- ATP + Lipoate <-> lipoyl-AMP(1-) + Diphosphate in the cytosol. RE1944 (EC 2.3.1.65), encoded by GB112_RS117295 or GB112_RS115285.
Subsystem: Lipoate metabolism

- H2O + Se-Adenosylselenohomocysteine -> Adenosine + Selenohomocysteine in the cytosol. Se-Adenosylselenohomocysteine Hydrolase (EC 3.3.1.1), encoded by WP_000128170.1 or WP_000158744.1 or GB112_RS111855.
Subsystem: Selenoamino acid metabolism

- 2 H+ + 2 superoxide -> Hydrogen peroxide + O2 in the cytosol. Superoxide Dismutase (EC 1.15.1.1), encoded by GB112_RS117735.
- Hydrogen peroxide + Reduced thioredoxin -> 2 H2O + Oxidized thioredoxin in the cytosol. hydrogen peroxide reductase (thioredoxin) (EC 1.11.1.7), encoded by GB112_RS112110.
Subsystem: ROS detoxification

- H2O + Hypotaurine + NAD+ <-> H+ + NADH + Taurine in the cytosol. Hypotaurine:NAD+ Oxidoreductase, encoded by WP_000043874.1.
- L-arginine + Taurine <-> Ornithine + Taurocyamine in the cytosol. L-arginine:taurine amidinotransferase, encoded by GB112_RS118370 or fsa or GB112_RS116670.
Subsystem: Taurine and hypotaurine metabolism

- ATP + Dephospho-CoA + H+ <-> Adenine + 2-(5-triphosphoribosyl)-3-dephospho-CoA in the cytosol. triphosphoribosyl-dephospho-CoA synthase, encoded by GB112_RS111490 or upp or WP_000155913.1 or GB112_RS111000.
- H2O + Peptide-L-methionine + Oxidized thioredoxin <-> Peptide-L-methionine (R)-S-oxide + Reduced thioredoxin in the cytosol. Peptide-methionine thioredoxin-disulfide S-oxidoreductase, encoded by GB112_RS114750.
Subsystem: Others

- N-[(R)-pantothenoyl]-L-cysteinate + ATP <-> N-((R)-4-Phosphopantothenoyl)-L-cysteine + ADP + H+ in the cytosol. ATP:Pantothenate 4-Phosphotransferase (EC 2.7.1.33), encoded by GB112_RS114840.
Subsystem: CoA catabolism